One subsystem of 290847.5 (emmamglass/PATHGENN), a genome-scale metabolic model of Helicobacter pylori 51: 13 reactions and 14 genes.
The model file names no subsystems; reactions are grouped by the subsystem or pathway that their identifiers have in BiGG, VMH, KEGG or MetaCyc, so a group may be only a fragment of its pathway.
Gene identifiers with a prefix, such as bpsa:BBU_1201, appear to be sequence matches in KEGG and can belong to other species.

1. CobT, EC 2.4.2.21
   Dimethylbenzimidazole + Nicotinate ribonucleotide <=> alpha-Ribazole 5'-phosphate + H+ + Niacin  (cytosol)
   Genes: bpsa:BBU_1201

2. FCLT, EC 4.99.1.1
   Protoporphyrin + Fe2+ <=> Heme + 2 H+  (cytosol)
   Genes: hpd:KHP_0980

3. Anaerobic Cobalt Chelatase, EC 4.99.1.3
   Co2+ + Sirohydrochlorin <=> Cobalt-precorrin 2 + 2 H+  (cytosol)
   Genes: kal:KALB_1452

4. Magnesium-protoporphyrin IX chelatase, EC 6.6.1.1
   Mg + H2O + ATP + Protoporphyrin <=> Mg-protoporphyrin IX + ADP + Phosphate + 3 H+  (cytosol)
   Genes: alh:G6N82_11390

5. Ferroxidase, Iron Ii:Oxygen Oxidoreductase, EC 1.16.3.1
   O2 + 4 H+ + 4 Fe2+ <=> 4 fe3 + 2 H2O  (cytosol)
   Genes: saci:Sinac_7157

6. S-Adenosyl-L-Methionine:Cobalt-Precorrin-5B (C1)-Methyltransferase, EC 2.1.1.195
   Cobalt-precorrin 5B + S-Adenosyl-L-methionine <=> Cobalt-precorrin 6 + S-Adenosyl-homocysteine + H+  (cytosol)
   Genes: pth:PTH_0951 or fpra:CG447_11805

7. (S)-4-Amino-5-oxopentanoate 4,5-aminomutase, EC 5.4.3.8
   L-Glutamate1-semialdehyde <=> 5-Aminolevulinate  (cytosol)
   Genes: hpd:KHP_0303

8. 5-Aminolevulinate hydro-lyase(adding 5-aminolevulinate and, EC 4.2.1.24
   2 5-Aminolevulinate => 2 H2O + H+ + Porphobilinogen  (cytosol)
   Genes: hpd:KHP_0161

9. (4-[2-carboxyethyl]-3-[carboxymethyl]pyrrol-2-yl)methyltransferase (hydrolysing), EC 2.5.1.61, 4.3.1.8
   4 Porphobilinogen + H2O => Hydroxymethylbilane + 4 NH3  (cytosol)
   Genes: hpd:KHP_0236

10. Hydroxymethylbilane hydro-lyase(cyclizing), EC 4.2.1.75
   Hydroxymethylbilane <=> UroporphyrinogenIII + H2O  (cytosol)
   Genes: hpd:KHP_1120

11. Uroporphyrinogen Iii Decarboxylase, EC 4.1.1.37
   4 H+ + UroporphyrinogenIII => 4 CO2 + CoproporphyrinogenIII  (cytosol)
   Genes: hpd:KHP_0714

12. Coproporphyrinogen-Iii:S-Adenosyl-L-Methionine Oxidoreductase(Decarboxylating), EC 1.3.98.3, 1.3.99.22
   CoproporphyrinogenIII + 2 S-Adenosyl-L-methionine <=> ProtoporphyrinogenIX + 2 5'-Deoxyadenosine + 2 CO2 + 2 L-Methionine  (cytosol)
   Genes: hpd:KHP_0656 or heb:U063_0121

13. RXN-10642, EC 4.1.1.37
   UroporphyrinogenI + 4 H+ => CoproporphyrinogenI + 4 CO2  (cytosol)
   Genes: hpd:KHP_0714

Subsystem: Porphyrin and chlorophyll metabolism